Cardiolipin Biosynthesis CL(16:0/18:2(9Z,12Z)/16:1(9Z)/16:0) (SMP0068715, PW069728)

Organism: Mus musculus
Category: Metabolic

Summary:
Cardiolipin (CL) is an important component of the inner mitochondrial membrane where it constitutes about 20% of the total lipid composition. It is essential for the optimal function of numerous enzymes that are involved in mitochondrial energy metabolism (Wikipedia). Cardiolipin biosynthesis occurs mainly in the mitochondria, but there also exists an alternative synthesis route for CDP-diacylglycerol that takes place in the endoplasmic reticulum. This second route may supplement this pathway. All membrane-localized enzymes are coloured dark green in the image. First, dihydroxyacetone phosphate (or glycerone phosphate) from glycolysis is used by the cytosolic enzyme glycerol-3-phosphate dehydrogenase [NAD(+)] to synthesize sn-glycerol 3-phosphate. Second, the mitochondrial outer membrane enzyme glycerol-3-phosphate acyltransferase esterifies an acyl-group to the sn-1 position of sn-glycerol 3-phosphate to form 1-acyl-sn-glycerol 3-phosphate (lysophosphatidic acid or LPA). Third, the enzyme 1-acyl-sn-glycerol-3-phosphate acyltransferase converts LPA into phosphatidic acid (PA or 1,2-diacyl-sn-glycerol 3-phosphate) by esterifying an acyl-group to the sn-2 position of the glycerol backbone. PA is then transferred to the inner mitochondrial membrane to continue cardiolipin synthesis. Fourth, magnesium-dependent phosphatidate cytidylyltransferase catalyzes the conversion of PA into CDP-diacylglycerol. Fifth, CDP-diacylglycerol--glycerol-3-phosphate 3-phosphatidyltransferase synthesizes phosphatidylglycerophosphate (PGP). Sixth, phosphatidylglycerophosphatase and protein-tyrosine phosphatase dephosphorylates PGP to form phosphatidylglycerol (PG). Last, cardiolipin synthase catalyzes the synthesis of cardiolipin by transferring a phosphatidyl group from a second CDP-diacylglycerol to PG. It requires a divalent metal cation cofactor.

Steps:
1. NADH + Dihydroxyacetone phosphate + Hydrogen Ion => NAD + Glycerol 3-phosphate; catalyst: Glycerol-3-phosphate dehydrogenase [NAD(+)], cytoplasmic (Gpd1)
2. Palmityl-CoA + Glycerol 3-phosphate => Coenzyme A + LPA(16:0/0:0); catalyst: Glycerol-3-phosphate acyltransferase 1, mitochondrial (Gpam)
3. Linoleoyl-CoA + LPA(16:0/0:0) => Coenzyme A + PA(16:0/18:2(9Z,12Z)); catalyst: 1-acyl-sn-glycerol-3-phosphate acyltransferase epsilon (Agpat5)
4. Transport: PA(16:0/18:2(9Z,12Z)) [Mitochondrial Outer Membrane] => PA(16:0/18:2(9Z,12Z)) [Mitochondrial Inner Membrane]
5. Cytidine triphosphate + PA(16:0/18:2(9Z,12Z)) => CDP-DG(16:0/18:2(9Z,12Z)) + Pyrophosphate; catalyst: Phosphatidate cytidylyltransferase 2 (Cds2); EC 2.7.7.41
6. CDP-DG(16:0/18:2(9Z,12Z)) + Glycerol 3-phosphate => Cytidine monophosphate + PGP(16:0/18:2(9Z,12Z)); catalyst: CDP-diacylglycerol--glycerol-3-phosphate 3-phosphatidyltransferase, mitochondrial (Pgs1); EC 2.7.8.5
7. Water + PGP(16:0/18:2(9Z,12Z)) => PG(16:0/18:2(9Z,12Z)) + Phosphate; catalyst: Phosphatidylglycerophosphatase and protein-tyrosine phosphatase 1 (Ptpmt1)
8. PG(16:0/18:2(9Z,12Z)) + CDP-DG(16:1(9Z)/16:0) => Cytidine monophosphate + CL(16:0/18:2(9Z,12Z)/16:1(9Z)/16:0); catalyst: Cardiolipin synthase (CMP-forming) (Crls1)

Linked pathways:
Glycolysis via Dihydroxyacetone phosphate

Proteins:
Glycerol-3-phosphate acyltransferase 1, mitochondrial (Gpam, Q61586); Phosphatidylglycerophosphatase and protein-tyrosine phosphatase 1 (Ptpmt1, Q66GT5); CDP-diacylglycerol--glycerol-3-phosphate 3-phosphatidyltransferase, mitochondrial (Pgs1, Q8BHF7); Phosphatidate cytidylyltransferase 2 (Cds2, Q99L43); 1-acyl-sn-glycerol-3-phosphate acyltransferase epsilon (Agpat5, Q9D1E8); Cardiolipin synthase (CMP-forming) (Crls1, Q80ZM8); Glycerol-3-phosphate dehydrogenase [NAD(+)], cytoplasmic (Gpd1, P13707)

Metabolites:
CDP-DG(16:0/18:2(9Z,12Z)); CDP-DG(16:1(9Z)/16:0); CL(16:0/18:2(9Z,12Z)/16:1(9Z)/16:0); Coenzyme A; Cytidine monophosphate; Cytidine triphosphate; Dihydroxyacetone phosphate; Glycerol 3-phosphate; Hydrogen Ion; LPA(16:0/0:0); Linoleoyl-CoA; NAD; NADH; PA(16:0/18:2(9Z,12Z)); PG(16:0/18:2(9Z,12Z)); PGP(16:0/18:2(9Z,12Z)); Palmityl-CoA; Phosphate; Pyrophosphate; Water